One subsystem of bin34_IDBA_re-assembly_contigs.fa_assembly.RAST.mdl (vicru93/Community-scale-metabolic-modelling-in-AD), a genome-scale metabolic model of an organism or community that the file does not name: 14 reactions and 28 genes.
The model file names no subsystems; reactions are grouped by the subsystem or pathway that their identifiers have in BiGG, VMH, KEGG or MetaCyc, so a group may be only a fragment of its pathway.

- H2O + NAD → AMP + 2 H+ + Nicotinamide ribonucleotide in the cytosol. NAD+ phosphohydrolase (EC 3.6.1.22, 3.6.1.9), encoded by bin34_IDBA_re-assembly_contigs.fa_assembly.RAST.CDS.2110_mRNA and bin34_IDBA_re-assembly_contigs.fa_assembly.RAST.CDS.1164_mRNA and bin34_IDBA_re-assembly_contigs.fa_assembly.RAST.CDS.2109 and bin34_IDBA_re-assembly_contigs.fa_assembly.RAST.CDS.1164 and bin34_IDBA_re-assembly_contigs.fa_assembly.RAST.CDS.2110 and bin34_IDBA_re-assembly_contigs.fa_assembly.RAST.CDS.2109_mRNA. Rhea 11803, 11801; KEGG R00103; MetaNetX MNXR101861.
- H2O + Nicotinamide ribonucleotide → Phosphate + N-Ribosylnicotinamide in the cytosol. Nicotinamide ribonucleotide phosphohydrolase (EC 3.1.3.5), encoded by bin34_IDBA_re-assembly_contigs.fa_assembly.RAST.CDS.710 and bin34_IDBA_re-assembly_contigs.fa_assembly.RAST.CDS.69 and bin34_IDBA_re-assembly_contigs.fa_assembly.RAST.CDS.69_mRNA and bin34_IDBA_re-assembly_contigs.fa_assembly.RAST.CDS.710_mRNA. Rhea 30818, 30816; KEGG R02323; MetaNetX MNXR101970.
- Phosphate + N-Ribosylnicotinamide ⇌ H+ + Nicotinamide + Ribose 1-phosphate in the cytosol. N-Ribosylnicotinamide:orthophosphate ribosyltransferase (EC 2.4.2.1), encoded by bin34_IDBA_re-assembly_contigs.fa_assembly.RAST.CDS.1542_mRNA and bin34_IDBA_re-assembly_contigs.fa_assembly.RAST.CDS.1542. KEGG R02294; MetaNetX MNXR103048.
- Phosphate + Nicotinate D-ribonucleoside ⇌ H+ + Niacin + Ribose 1-phosphate in the cytosol. Nicotinate D-ribonucleoside:orthophosphate ribosyltransferase (EC 2.4.2.1), encoded by bin34_IDBA_re-assembly_contigs.fa_assembly.RAST.CDS.1542_mRNA and bin34_IDBA_re-assembly_contigs.fa_assembly.RAST.CDS.1542. KEGG R02295; MetaNetX MNXR102011.
- H2O + ATP + PRPP + Niacin → ADP + Phosphate + PPi + H+ + Nicotinate ribonucleotide in the cytosol. nicotinic acid mononucleotide pyrophosphorylase (EC 6.3.4.21, 2.4.2.11), encoded by bin34_IDBA_re-assembly_contigs.fa_assembly.RAST.CDS.255_mRNA and bin34_IDBA_re-assembly_contigs.fa_assembly.RAST.CDS.255. Rhea 36164, 13395; KEGG R01724.
- H2O + Nicotinate ribonucleotide → Phosphate + Nicotinate D-ribonucleoside in the cytosol. Nicotinate D-ribonucleotide phosphohydrolase (EC 3.1.3.5), encoded by (bin34_IDBA_re-assembly_contigs.fa_assembly.RAST.CDS.710 and bin34_IDBA_re-assembly_contigs.fa_assembly.RAST.CDS.69 and bin34_IDBA_re-assembly_contigs.fa_assembly.RAST.CDS.69_mRNA and bin34_IDBA_re-assembly_contigs.fa_assembly.RAST.CDS.710_mRNA) or (bin34_IDBA_re-assembly_contigs.fa_assembly.RAST.CDS.533 and bin34_IDBA_re-assembly_contigs.fa_assembly.RAST.CDS.533_mRNA). Rhea 30938; KEGG R03346; MetaNetX MNXR102027.
- ATP + Nicotinate ribonucleotide ⇌ PPi + Deamido-NAD in the cytosol. ATP:nicotinamide-nucleotide adenylyltransferase (EC 2.7.7.1, 2.7.7.18), encoded by bin34_IDBA_re-assembly_contigs.fa_assembly.RAST.CDS.877 and bin34_IDBA_re-assembly_contigs.fa_assembly.RAST.CDS.877_mRNA. Rhea 22861, 22863; KEGG R03005; MetaNetX MNXR101978.
- ATP + NH3 + Deamido-NAD → NAD + PPi + AMP + 2 H+ in the cytosol. deamido-NAD+:ammonia ligase (AMP-forming) (EC 6.3.5.1, 6.3.1.5), encoded by bin34_IDBA_re-assembly_contigs.fa_assembly.RAST.CDS.1804_mRNA and bin34_IDBA_re-assembly_contigs.fa_assembly.RAST.CDS.1804. Rhea 21189, 21191; KEGG R00189; MetaNetX MNXR101897.
- PPi + Nicotinate ribonucleotide ⇌ PRPP + Niacin in the cytosol. Nicotinate D-ribonucleotide:diphosphate phosphoribosyltransferase (EC 2.4.2.11), encoded by bin34_IDBA_re-assembly_contigs.fa_assembly.RAST.CDS.255_mRNA and bin34_IDBA_re-assembly_contigs.fa_assembly.RAST.CDS.255. Rhea 13396, 36166; KEGG R01724; MetaNetX MNXR101910, MNXR101909.
- H+ + PRPP + Quinolinate → CO2 + PPi + Nicotinate ribonucleotide in the cytosol. Nicotinate-nucleotide:pyrophosphate phosphoribosyltransferase (carboxylating) (EC 2.4.2.19), encoded by bin34_IDBA_re-assembly_contigs.fa_assembly.RAST.CDS.1175_mRNA and bin34_IDBA_re-assembly_contigs.fa_assembly.RAST.CDS.1789_mRNA and bin34_IDBA_re-assembly_contigs.fa_assembly.RAST.CDS.1789 and bin34_IDBA_re-assembly_contigs.fa_assembly.RAST.CDS.1175. Rhea 12736, 12735; KEGG R03348; MetaNetX MNXR101980.
- ATP + Nicotinamide ribonucleotide → NAD + PPi in the cytosol. ATP:nicotinamide-nucleotide adenylyltransferase (EC 2.7.7.1, 2.7.7.18), encoded by bin34_IDBA_re-assembly_contigs.fa_assembly.RAST.CDS.877 and bin34_IDBA_re-assembly_contigs.fa_assembly.RAST.CDS.877_mRNA. Rhea 21363, 21361; KEGG R00137; MetaNetX MNXR95841.
- ATP + NAD ⇌ NADP + ADP + H+ in the cytosol. ATP:NAD+ 2'-phosphotransferase (EC 2.7.1.23), encoded by bin34_IDBA_re-assembly_contigs.fa_assembly.RAST.CDS.1339 and bin34_IDBA_re-assembly_contigs.fa_assembly.RAST.CDS.1339_mRNA. Rhea 18630, 18632; KEGG R00104; MetaNetX MNXR101882.
- NADP + L-Aspartate → NADPH + 2 H+ + Iminoaspartate in the cytosol. L-aspartate:NADP+ oxidoreductase (deaminating) (EC 1.4.1.21), no gene assigned. Rhea 42447; KEGG R07407; MetaNetX MNXR96090.
- Glycerone-phosphate + Iminoaspartate → 2 H2O + Phosphate + Quinolinate in the cytosol. glycerone phosphate:iminosuccinate alkyltransferase (cyclizing) (EC 2.5.1.72), encoded by bin34_IDBA_re-assembly_contigs.fa_assembly.RAST.CDS.161_mRNA and bin34_IDBA_re-assembly_contigs.fa_assembly.RAST.CDS.161. Rhea 25889, 25891; KEGG R04292; MetaNetX MNXR103400.

Subsystem: Nicotinate and nicotinamide metabolism